Organism: Saccharomyces cerevisiae
Category: Metabolic

Summary
The biosynthesis of cardiolipin (CL) begins in the endoplasmic reticulum. Glycerone phosphate interacts with an NADPH resulting in the release of NADP and glycerol 3-phosphate. Glycerol 3-phosphate reacts with glycerol-3-phosphate O-acyltransferase resulting in the release of 1-acyl-sn-glycerol 3-phosphate (lysophosphatidic acid or LysoPA). The resulting compound reacts with an acyl-CoA via lysophosphatidate acyltransferase, resulting in the release of a phosphatidic acid (PA or 1,2-diacyl-sn-glycerol 3-phosphate). Phosphatidic acid is transported to the mitochondrial outer membrane. Once in, it gets transported into the mitochondrial inner membrane. The phosphatidic acid reacts with cytidine triphosphate through a phosphatidate cytidyltransferase resulting in the release of a CDP-diacylglycerol (CDP-DG). The resulting compound reacts with a glycerol 3-phosphate through a CDP-diacylglycerol-glycerol-3-phosphate 3-phosphatidyltransferase resulting in the release of cytidine monophosphate and phosphatidylglycerophosphate (PGP). PGP reacts with phosphatidylglycerophosphatase GEP4 resulting in the release of phosphatidylglycerol (PG). PG reacts with a CDP-DG through a cardiolipin synthase resulting in the release of CL and cytidine monophosphate. Cardiolipin remodelling begins with the removal of an acyl chain to form 1-monolysocardiolipin (1-MLCL) via the lipase Cld1p. This is followed by the enzyme Taz1p transferring an acyl chain from a phospholipid (e.g. phosphatidylcholine) to reform cardiolipin.

Proteins
Glycerol-3-phosphate O-acyltransferase 2 (GPT2, P36148); Glycerol-3-phosphate O-acyltransferase 1 (SCT1, P32784); acyl-CoA:lyso-phospholipid acyltransferase (ALE1, Q08548); Probable 1-acyl-sn-glycerol-3-phosphate acyltransferase (SLC1, P33333); Lipase 4 (TGL4, P36165); Lysophosphatidic acid:oleoyl-CoA acyltransferase 1 (LOA1, Q06508); Lipase 5 (TGL5, Q12043); CDP-diacylglycerol--glycerol-3-phosphate 3-phosphatidyltransferase (PGS1, P25578); Phosphatidate cytidylyltransferase, mitochondrial (TAM41, P53230); Phosphatidylglycerophosphatase GEP4, mitochondrial (GEP4, P38812); Protein UPS1, mitochondrial (UPS1, Q05776); Mitochondrial distribution and morphology protein 34 (MDM34, P53083); Phosphatidate cytidylyltransferase (CDS1, P38221); Mitochondrial distribution and morphology protein 35 (MDM35, O60200); Maintenance of mitochondrial morphology protein 1 (MMM1, P41800); Mitochondrial distribution and morphology protein 10 (MDM10, P18409); Mitochondrial distribution and morphology protein 12 (MDM12, Q92328); Cardiolipin synthase (CMP-forming) (CRD1, Q07560); lipase Cldp1 (CENPK1137D_3078, N1P9W4); transacylase Taz1p (CENPK1137D_1833, N1NWI7)

Metabolites
(2E)-Hexadecenoyl-CoA; 1-MLCL(0:0/12:0/15:0/15:1(9Z)); 1-palmitoylglycerol 3-phosphate; 2-MLCL(12:0/15:0/15:1(9Z)/0:0); CDP-DG(12:0/15:0); CDP-DG(15:1(9Z)/18:0); CL(12:0/15:0/15:1(9Z)/18:0); Coenzyme A; Cytidine monophosphate; Cytidine triphosphate; Glycerol 3-phosphate; Glycerone phosphate; Hydrogen Ion; NADP; NADPH; PA(12:0/15:0); PG(16:0/16:0); PGP(16:0/16:0); Palmityl-CoA; Phosphate; Pyrophosphate; Water

Reactions and transport
1. Hydrogen Ion + Glycerone phosphate + NADPH => NADP + Glycerol 3-phosphate
2. (2E)-Hexadecenoyl-CoA + Glycerol 3-phosphate => Coenzyme A + 1-palmitoylglycerol 3-phosphate; catalyst: Glycerol-3-phosphate O-acyltransferase (GPT2, SCT1)
3. Palmityl-CoA + 1-palmitoylglycerol 3-phosphate => Coenzyme A + PA(12:0/15:0); catalyst: oleoyl-CoA: lysophosphatidate acyltransferase (LOA1, ALE1, TGL4, SLC1, TGL5)
4. Transport: PA(12:0/15:0) [Mitochondrial Outer Membrane] => PA(12:0/15:0) [Inner Membrane]; transporter: Ups1/Mdm35p heterodimer (UPS1, MDM35)
5. Transport: PA(12:0/15:0) [Endoplasmic Reticulum] => PA(12:0/15:0) [Mitochondrial Outer Membrane]; transporter: ERMES COMPLEX (MMM1, MDM12, MDM10, MDM34)
6. Cytidine triphosphate + Hydrogen Ion + PA(12:0/15:0) => CDP-DG(12:0/15:0) + Pyrophosphate; catalyst: Phosphatidate cytidylyltransferase (CDS1, TAM41); EC 2.7.7.41
7. CDP-DG(12:0/15:0) + Glycerol 3-phosphate => Cytidine monophosphate + PGP(16:0/16:0) + Hydrogen Ion; catalyst: CDP-diacylglycerol--glycerol-3-phosphate 3-phosphatidyltransferase (PGS1); EC 2.7.8.5
8. Water + PGP(16:0/16:0) => PG(16:0/16:0) + Phosphate; catalyst: Phosphatidylglycerophosphatase GEP4, mitochondrial (GEP4); EC 3.1.3.27
9. PG(16:0/16:0) + CDP-DG(15:1(9Z)/18:0) => Cytidine monophosphate + CL(12:0/15:0/15:1(9Z)/18:0) + Hydrogen Ion; catalyst: Cardiolipin synthase (CMP-forming) (CRD1); EC 2.7.8.41
10. CL(12:0/15:0/15:1(9Z)/18:0) => CL(12:0/15:0/15:1(9Z)/18:0) (the change is not specified)
11. CL(12:0/15:0/15:1(9Z)/18:0) => 1-MLCL(0:0/12:0/15:0/15:1(9Z)); catalyst: lipase Cldp1 (CENPK1137D_3078)
12. 1-MLCL(0:0/12:0/15:0/15:1(9Z)) => 2-MLCL(12:0/15:0/15:1(9Z)/0:0)
13. 2-MLCL(12:0/15:0/15:1(9Z)/0:0) => 2-MLCL(12:0/15:0/15:1(9Z)/0:0) (the change is not specified)
14. 2-MLCL(12:0/15:0/15:1(9Z)/0:0) => CL(12:0/15:0/15:1(9Z)/18:0); catalyst: transacylase Taz1p (CENPK1137D_1833)

Pathway: Cardiolipin Biosynthesis CL(12:0/15:0/15:1(9Z)/18:0) (SMP0006043, PW006841)